Cardiolipin Biosynthesis CL(18:2(9Z,12Z)/22:6(4Z,7Z,10Z,13Z,16Z,19Z)/20:3(11Z,14Z,17Z)/20:4(5Z,8Z,11Z,14Z)) (PW348603)

Organism: Mus musculus
Category: Metabolic
Propagated by homology from PW257612

Description
Cardiolipin (CL) is an important component of the inner mitochondrial membrane where it constitutes about 20% of the total lipid composition. It is essential for the optimal function of numerous enzymes that are involved in mitochondrial energy metabolism (Wikipedia). Cardiolipin biosynthesis occurs mainly in the mitochondria, but there also exists an alternative synthesis route for CDP-diacylglycerol that takes place in the endoplasmic reticulum. This second route may supplement this pathway. All membrane-localized enzymes are coloured dark green in the image. First, dihydroxyacetone phosphate (or glycerone phosphate) from glycolysis is used by the cytosolic enzyme glycerol-3-phosphate dehydrogenase [NAD(+)] to synthesize sn-glycerol 3-phosphate. Second, the mitochondrial outer membrane enzyme glycerol-3-phosphate acyltransferase esterifies an acyl-group to the sn-1 position of sn-glycerol 3-phosphate to form 1-acyl-sn-glycerol 3-phosphate (lysophosphatidic acid or LPA). Third, the enzyme 1-acyl-sn-glycerol-3-phosphate acyltransferase converts LPA into phosphatidic acid (PA or 1,2-diacyl-sn-glycerol 3-phosphate) by esterifying an acyl-group to the sn-2 position of the glycerol backbone. PA is then transferred to the inner mitochondrial membrane to continue cardiolipin synthesis. Fourth, magnesium-dependent phosphatidate cytidylyltransferase catalyzes the conversion of PA into CDP-diacylglycerol. Fifth, CDP-diacylglycerol--glycerol-3-phosphate 3-phosphatidyltransferase synthesizes phosphatidylglycerophosphate (PGP). Sixth, phosphatidylglycerophosphatase and protein-tyrosine phosphatase dephosphorylates PGP to form phosphatidylglycerol (PG). Last, cardiolipin synthase catalyzes the synthesis of cardiolipin by transferring a phosphatidyl group from a second CDP-diacylglycerol to PG. It requires a divalent metal cation cofactor.

Proteins
Glycerol-3-phosphate dehydrogenase [NAD(+)], cytoplasmic (Gpd1, P13707); Glycerol-3-phosphate dehydrogenase [NAD(+)], cytoplasmic (Gpd1, Q5DTS5); 1-Acyl-sn-glycerol-3-phosphate acyltransferase epsilon (Agpat5, Q9D1E8); 1-acyl-sn-glycerol-3-phosphate acyltransferase epsilon (Agpat5, Q8CGN6); Phosphatidate cytidylyltransferase 2 (Cds2, Q99L43); Phosphatidate cytidylyltransferase 2 (Cds2, Q6NSU1); CDP-diacylglycerol--glycerol-3-phosphate 3-phosphatidyltransferase, mitochondrial (Pgs1, Q8BHF7); CDP-diacylglycerol--glycerol-3-phosphate 3-phosphatidyltransferase, mitochondrial (Pgs1, Q8R4R7); Phosphatidylglycerophosphatase and protein-tyrosine phosphatase 1 (Ptpmt1, Q66GT5); Phosphatidylglycerophosphatase and protein-tyrosine phosphatase 1 (Ptpmt1, Q9D622); Glycerol-3-phosphate acyltransferase; Cardiolipin synthase

Genes in the diagram
Gpam, Crls1

Metabolites
CDP-DG(18:2(9Z,12Z)/22:6(4Z,7Z,10Z,13Z,16Z,19Z)); Coenzyme A; Cytidine monophosphate; Cytidine triphosphate; Dihydroxyacetone phosphate; Docosahexaenoyl-CoA; Glycerol 3-phosphate; Hydrogen Ion; Linoleoyl-CoA; LysoPA(18:2(9Z,12Z)/0:0); NAD; NADH; PA(18:2(9Z,12Z)/22:6(4Z,7Z,10Z,13Z,16Z,19Z)); PG(16:0/16:0); PGP(18:2(9Z,12Z)/22:6(4Z,7Z,10Z,13Z,16Z,19Z)); Phosphate; Pyrophosphate; Water

Reactions among these elements
1. Dihydroxyacetone phosphate + NADH => Glycerol 3-phosphate + NAD; enzyme: Glycerol-3-phosphate dehydrogenase [NAD(+)], cytoplasmic (Gpd1)
2. Linoleoyl-CoA + Glycerol 3-phosphate => Coenzyme A + LysoPA(18:2(9Z,12Z)/0:0); enzyme: Glycerol-3-phosphate acyltransferase (Gpam), glycerol-3-phosphate acyltransferase
3. LysoPA(18:2(9Z,12Z)/0:0) + Docosahexaenoyl-CoA => PA(18:2(9Z,12Z)/22:6(4Z,7Z,10Z,13Z,16Z,19Z)) + Coenzyme A; enzyme: 1-Acyl-sn-glycerol-3-phosphate acyltransferase epsilon (Agpat5)
4. Cytidine triphosphate + PA(18:2(9Z,12Z)/22:6(4Z,7Z,10Z,13Z,16Z,19Z)) => Pyrophosphate + CDP-DG(18:2(9Z,12Z)/22:6(4Z,7Z,10Z,13Z,16Z,19Z)); enzyme: Phosphatidate cytidylyltransferase 2 (Cds2)
5. CDP-DG(18:2(9Z,12Z)/22:6(4Z,7Z,10Z,13Z,16Z,19Z)) + Glycerol 3-phosphate => PGP(18:2(9Z,12Z)/22:6(4Z,7Z,10Z,13Z,16Z,19Z)) + Cytidine monophosphate; enzyme: CDP-diacylglycerol--glycerol-3-phosphate 3-phosphatidyltransferase, mitochondrial (Pgs1)